One subsystem of AGORA2 Escherichia coli TA280, a genome-scale metabolic model of Escherichia coli TA280, version 2.01: 3 reactions and 6 genes.

1. Superoxide Dismutase, EC 1.15.1.1
   2 H+ + 2 superoxide → Hydrogen peroxide + O2  (cytosol)
   Genes: ECNG_RS24880 or ECNG_RS11820 or ECNG_RS02750
   KEGG R00275; MetaNetX MNXR104498

2. hydrogen peroxide reductase (thioredoxin), EC 1.11.1.7
   Hydrogen peroxide + Reduced thioredoxin → 2 H2O + Oxidized thioredoxin  (cytosol)
   Genes: ECNG_RS24215
   MetaNetX MNXR84323

3. Hydrogen-Peroxide:Hydrogen-Peroxide Oxidoreductase Ec:1.11.1.6
   2 Hydrogen peroxide → 2 H2O + O2  (cytosol)
   Genes: ECNG_RS12220 or ECNG_RS25255
   MetaNetX MNXR1045

Subsystem: ROS detoxification